AGORA 1.03 Citrobacter sp. 30_2: CoA synthesis
Organism: Citrobacter sp. 30_2
11 reactions and 10 genes.

reaction | equation | compartment | EC | gene rule | PMID
3-methyl-2-oxobutanoate hydroxymethyltransferase | 3-methyl-2-oxobutanoate + H2O + 5,10-Methylenetetrahydrofolate → 2-Dehydropantoate + 5,6,7,8-Tetrahydrofolate | cytosol | 2.1.2.11 | 469595.3.peg.3451 | -
2 dehydropantoate 2 reductase | 2-Dehydropantoate + H+ + NADPH ⇌ NADP+ + (R)-Pantoate | cytosol | - | 469595.3.peg.1076 or 469595.3.peg.4611 | -
pantothenate synthase | beta-alanine + ATP + (R)-Pantoate → AMP + H+ + (R)-Pantothenate + Diphosphate | cytosol | 6.3.2.1 | 469595.3.peg.3450 | -
Pantothenate Kinase | ATP + (R)-Pantothenate → D-4-Phosphopantothenate + ADP + H+ | cytosol | 2.7.1.33 | 469595.3.peg.4709 | -
Phosphopantothenate-Cysteine Ligase | D-4-Phosphopantothenate + ATP + L-cysteine → N-((R)-4-Phosphopantothenoyl)-L-cysteine + AMP + H+ + Diphosphate | cytosol | 6.3.2, 6.3.2.5 | 469595.3.peg.3845 | -
Phosphopantothenoylcysteine Decarboxylase | N-((R)-4-Phosphopantothenoyl)-L-cysteine + H+ → CO2 + Pantetheine 4-phosphate | cytosol | 4.1.1.36 | 469595.3.peg.3845 | -
Phosphopantetheine Adenylyltransferase (Ec 2.7.7.3) | ATP + H+ + Pantetheine 4-phosphate → Dephospho-CoA + Diphosphate | cytosol | - | 469595.3.peg.3840 | -
Dephospho Coenzyme A Kinase | ATP + Dephospho-CoA → ADP + CoA + H+ | cytosol | 2.7.1.24 | 469595.3.peg.3413 | -
(R)-4-Phosphopantothenate:L-Cysteine Ligase Ec:6.3.2.5 | D-4-Phosphopantothenate + CTP + L-cysteine → N-((R)-4-Phosphopantothenoyl)-L-cysteine + CMP + H+ + Diphosphate | cytosol | - | 469595.3.peg.3845 | -
acyl-carrier protein synthase | apoprotein + CoA → acyl carrier protein + H+ + adenosine 3,5-bismonophosphate(4-) | cytosol | 2.7.8.7 | 469595.3.peg.943 | -
[acyl-carrier-protein] phosphodiesterase | acyl carrier protein + H2O → apoprotein + H+ + Pantetheine 4-phosphate | cytosol | 3.1.4.14 | 469595.3.peg.1053 | -